Path2Models BMID000000141321: D-Arginine and D-ornithine metabolism
Organism: Rhodospirillum rubrum (strain ATCC 11170 / NCIB 8255)
3 reactions and 1 gene.
The model assigns no subsystems; reactions are grouped by the KEGG pathway of their KEGG reaction, so a group may be only a fragment of its pathway. Arrows are two-way because the pipeline did not curate directions.

- D-argininium(1+) + a 2-oxocarboxylate <=> 5-guanidino-2-oxopentanoate + a D-amino acid in the intracellular. D-Arginine:2-oxoglutarate aminotransferase (EC 2.6.1.21), encoded by Rru_A1682. KEGG R02924.
- D-ornithinium(1+) + a 2-oxocarboxylate <=> 5-amino-2-oxopentanoic acid zwitterion + a D-amino acid in the intracellular. D-Ornithine:2-oxoglutarate aminotransferase (EC 2.6.1.21), encoded by Rru_A1682. KEGG R02459.
- NH4(+) + 5-amino-2-oxopentanoic acid zwitterion + hydrogen peroxide <=> D-ornithinium(1+) + H2O + dioxygen in the intracellular. D-Ornithine:oxygen oxidoreductase (deaminating) (EC 1.4.3.3), encoded by Rru_A1682. KEGG R02457.